Unassigned in Escherichia coli KTE106
Subsystem of AGORA2 Escherichia coli KTE106, a genome-scale metabolic model of Escherichia coli KTE106, version 2.01. It holds 5 reactions and 7 genes.

- ATP + H+ + Propionate → Propinol adenylate + Diphosphate in the cytosol. Propanoate:CoA ligase (AMP-forming) irreversible, encoded by WP_000078224.1 or WI9_RS03980.
- Propinol adenylate + CoA ⇌ AMP + H+ + Propanoyl-CoA in the cytosol. Propinol Adenylate:Coa Ligase (AMP-Forming) Ec:6.2.1.17 Ec:6.2.1.1, encoded by WP_000078224.1 or WI9_RS03980. MetaNetX MNXR5630.
- ATP + D-glycerate → 3-Phospho-D-glycerate + ADP + H+ in the cytosol. ATP:(R)-Glycerate 3-Phosphotransferase Ec:2.7.1.31, encoded by WI9_RS22315 or (WI9_RS12520 or WI9_RS16750 or WP_001296097.1). MetaNetX MNXR2756.
- Isocitrate + NADP+ ⇌ oxalatosuccinate(3-) + H+ + NADPH in the cytosol. Isocitrate:NADP+ Oxidoreductase (Decarboxylating) Ec:1.1.1.42, encoded by WI9_RS18795. KEGG R01899; MetaNetX MNXR105340.
- oxalatosuccinate(3-) + H+ → 2-Oxoglutarate + CO2 in the cytosol. Oxalosuccinate:NADP+ Oxidoreductase (Decarboxylating) Ec:1.1.1.42, encoded by WI9_RS18795. KEGG R00268; MetaNetX MNXR105305.

Genes: WI9_RS18795, WP_000078224.1, WI9_RS03980, WI9_RS22315, WI9_RS12520, WI9_RS16750, WP_001296097.1